AGORA2 Helicobacter pylori Shi470: Folate metabolism
Organism: Helicobacter pylori Shi470
25 reactions and 20 genes.
Reactions are grouped by the subsystem they have in other AGORA2 strains.

reaction | equation | compartment | EC | gene rule | PMID
4-amino-4-deoxychorismate synthase | chorismate + L-glutamine → 4-amino-4-deoxychorismate + L-glutamate | cytoplasm | 2.6.1.85 | 512562.5.1284_21.peg or 512562.5.293_22.peg | -
4-aminobenzoate synthase | 4-amino-4-deoxychorismate → 4-Aminobenzoate + H+ + Pyruvate | cytoplasm | 4.1.3.38 | 512562.5.293_22.peg | -
dihydropteroate synthase | 2-Amino-4-hydroxy-6-hydroxymethyl-7,8-dihydropteridine + 4-Aminobenzoate → Dihydropteroate + H2O | cytoplasm | 2.5.1.15 | HPSH_RS06020 or WP_000601401.1 or WP_000570934.1 | -
dihydrofolate synthase | ATP + Dihydropteroate + L-glutamate → ADP + 7,8-Dihydrofolate + H+ + phosphate | cytoplasm | 6.3.2.12 | 512562.5.1565_11_19.peg | -
dihydrofolate reductase | 7,8-Dihydrofolate + NADP+ ⇌ Folate + NADPH | cytoplasm | 1.5.1.3 | HPSH_RS06020 | -
Dihydrofolate Reductase | 7,8-Dihydrofolate + H+ + NADPH ⇌ NADP+ + 5,6,7,8-Tetrahydrofolate | cytoplasm | 1.5.1.3 | 512562.5.1234_13.peg | -
5-Formyltetrahydrofolate:L-glutamate N-formiminotransferase | 5-formyltetrahydrofolate(2-) + L-glutamate ⇌ H+ + N-Formyl-L-glutamate + 5,6,7,8-Tetrahydrofolate | cytoplasm | - | WP_001223511.1 or HPSH_RS05555 | -
TetrahydrofolateL-glutamate gamma-ligase (ADP-forming) | ATP + L-glutamate + 5,6,7,8-Tetrahydrofolate → ADP + H+ + phosphate + Tetrahydrofolyl-[Glu](2) | cytoplasm | 6.3.2.17 | 512562.5.1565_11_19.peg | -
Glutamate formiminotransferase (EC 2.1.2.5) @ Glutamate formyltransferase | 5-Formiminotetrahydrofolate + L-glutamate ⇌ N-Formimidoyl-L-glutamate + H+ + 5,6,7,8-Tetrahydrofolate | cytoplasm | 2.1.2.5 | WP_001223511.1 or HPSH_RS05555 | -
dihydropteroate synthase | 2-Amino-4-hydroxy-6-hydroxymethyl-7,8-dihydropteridine diphosphate + 4-Aminobenzoate → Dihydropteroate + Diphosphate | cytoplasm | 2.5.1.15 | 512562.5.1234_13.peg | -
Folylpolyglutamate Synthetase (10Fthf) | 10-Formyltetrahydrofolate + ATP + 4 L-glutamate → 10-formyltetrahydrofolate-[Glu](5) + ADP + 3 H2O + H+ + phosphate | cytoplasm | 6.3.2.17 | HPSH_RS07590 and HPSH_RS07590 | -
Meso-diaminopimelate D-dehydrogenase | meso-2,6-Diaminoheptanedioate + H2O + NADP+ ⇌ H+ + L-2-Amino-6-oxopimelate + NADPH + Ammonium | cytoplasm | 1.4.1.16 | 512562.5.290.peg | -
Dihydroneopterin triphosphate pyrophosphatase | 7,8-dihydroneopterin 3-triphosphate(4-) + H2O → Dihydroneopterin monophosphate + H+ + Diphosphate | cytoplasm | 3.6.1.- | - | -
Dihydroneopterin monophosphate dephosphorylase | Dihydroneopterin monophosphate + H2O → Dihydroneopterin + phosphate | cytoplasm | 3.6.1.- | - | -
dihydroneopterin aldolase | Dihydroneopterin → 2-Amino-4-hydroxy-6-hydroxymethyl-7,8-dihydropteridine + glycolaldehyde | cytoplasm | 4.1.2.25 | 512562.5.1505_7.peg or 512562.5.537_7.peg | -
2-amino-4-hydroxy-6-hydroxymethyldihydropteridine diphosphokinase | 2-Amino-4-hydroxy-6-hydroxymethyl-7,8-dihydropteridine + ATP → 2-Amino-4-hydroxy-6-hydroxymethyl-7,8-dihydropteridine diphosphate + AMP + H+ | cytoplasm | 2.7.6.3 | 512562.5.413.peg | -
5-Formethyltetrahydrofolate Cyclo-Ligase | 5-formyltetrahydrofolate(2-) + ATP → ADP + 5,10-Methenyltetrahydrofolate + phosphate | cytoplasm | 6.3.3.2 | WP_000816569.1 or HPSH_RS02895 | -
Methenyltetrahydrofolate Cyclohydrolase | H2O + 5,10-Methenyltetrahydrofolate ⇌ 10-Formyltetrahydrofolate + H+ | cytoplasm | 3.5.4.9 | HPSH_RS03805 and HPSH_RS03805 | -
formyltetrahydrofolate deformylase | 10-Formyltetrahydrofolate + H2O → Formate + H+ + 5,6,7,8-Tetrahydrofolate | cytoplasm | 3.5.1.10 | WP_000889155.1 or HPSH_RS06905 | -
Methylenetetrahydrofolate Dehydrogenase (NADP) | 5,10-Methylenetetrahydrofolate + NADP+ ⇌ 5,10-Methenyltetrahydrofolate + NADPH | cytoplasm | 1.5.1.5 | HPSH_RS03805 and HPSH_RS03805 | -
GTP 7, 8-8, 9-Dihydrolase | GTP + H2O → Formamidopyrimidine nucleoside triphosphate | cytoplasm | 3.5.4.16 | HPSH_RS04630 | -
Formamidopyrimidine Nucleoside Triphosphate 7, 8-8, 9-Dihydrolase | Formamidopyrimidine nucleoside triphosphate + H2O → 2,5-Diaminopyrimidine nucleoside triphosphate + Formate + H+ | cytoplasm | 3.5.4.16 | HPSH_RS04630 | -
GTP 7, 8-8, 9-Dihydrolase | 2,5-Diaminopyrimidine nucleoside triphosphate → 2,5-Diamino-6-(5-triphosphoryl-3,4-trihydroxy-2-oxopentyl)- amino-4-oxopyrimidine | cytoplasm | 3.5.4.16 | HPSH_RS04630 | -
2-Amino-4-Hydroxy-6- (Erythro-1, 2, 3-Trihydroxypropyl) Dihydropteridine Triphosphate 7, 8-8, 9-Dihydrolase | 7,8-dihydroneopterin 3-triphosphate(4-) + H2O → 2,5-Diamino-6-(5-triphosphoryl-3,4-trihydroxy-2-oxopentyl)- amino-4-oxopyrimidine | cytoplasm | 3.5.4.16 | HPSH_RS04630 | -
5-Methyltetrahydrofolate:NAD+ Oxidoreductase / Ec:1.5.1.20 | 5-Methyltetrahydrofolate + NAD+ ⇌ 2 H+ + 5,10-Methylenetetrahydrofolate + NADH | cytoplasm | 1.5.1.20 | - | -

Genes: WP_001223511.1, HPSH_RS05555, 512562.5.293_22.peg, 512562.5.1284_21.peg, 512562.5.290.peg, HPSH_RS06020, 512562.5.1234_13.peg, 512562.5.1565_11_19.peg, 512562.5.1505_7.peg, 512562.5.537_7.peg, WP_000601401.1, WP_000570934.1, HPSH_RS07590, WP_000816569.1, HPSH_RS02895, WP_000889155.1, HPSH_RS06905, 512562.5.413.peg, HPSH_RS03805, HPSH_RS04630